Citric Acid Cycle in an organism or community that the file does not name
Subsystem of iRHx_blood_KO_pdh.smbl (St659/SodalisFBAEvolution), a genome-scale metabolic model of an organism or community that the file does not name. It holds 14 reactions.
The model file names no subsystems; reactions are grouped by the subsystem or pathway that their identifiers have in BiGG, VMH, KEGG or MetaCyc, so a group may be only a fragment of its pathway.

1. Aconitase (half-reaction B, Isocitrate hydro-lyase), EC 4.2.1.3
   Cis-Aconitate + H2O <=> Isocitrate  (cytosol)

2. Aconitate hydratase, EC 4.2.1.3
   Citrate <=> Isocitrate  (cytosol)

3. Isocitrate dehydrogenase (NADP), EC 1.1.1.42
   Isocitrate + NADP+ <=> 2-Oxoglutarate + CO2 + NADPH  (cytosol)

4. 2-Oxogluterate dehydrogenase, EC 1.2.1.52, 1.2.4.2, 1.8.1.4
   2-Oxoglutarate + CoA + NAD+ => CO2 + NADH + Succinyl-CoA  (cytosol)

5. Succinyl-CoA synthetase (ADP-forming), EC 6.2.1.5
   ATP C10H12N5O13P3 + CoA + Succinate <=> ADP C10H12N5O10P2 + Phosphate + Succinyl-CoA  (cytosol)

6. Citrate synthase, EC 2.3.3.1, 2.3.3.16, 2.3.3.3
   Acetyl-CoA + H2O + Oxaloacetate => Citrate + CoA + H+  (cytosol)

7. Fumarate reductase
   Fumarate + Menaquinol 8 => Menaquinone 8 + Succinate  (cytosol)

8. Malate dehydrogenase (menaquinone 8 as acceptor)
   L-Malate + Menaquinone 8 => Menaquinol 8 + Oxaloacetate  (cytosol)

9. Malate dehydrogenase, EC 1.1.1.299, 1.1.1.37
   L-Malate + NAD+ <=> H+ + NADH + Oxaloacetate  (cytosol)

10. Succinate dehydrogenase, EC 1.3.5.1
   Ubiquinone-8 + Succinate => Fumarate + Ubiquinol-8  (cytosol)

11. Fumarate reductase, EC 1.3.99.1
   2-Demethylmenaquinol 8 + Fumarate => 2-Demethylmenaquinone 8 + Succinate  (cytosol)

12. Succinate dehydrogenase
   FAD + Succinate => FADH2 + Fumarate  (cytosol)

13. Fumarase, EC 4.2.1.2
   Fumarate + H2O <=> L-Malate  (cytosol)

14. Malate dehydrogenase (ubiquinone 8 as acceptor)
   L-Malate + Ubiquinone-8 => Oxaloacetate + Ubiquinol-8  (cytosol)